SRR9275023.asm1 (Gibbons-Lab/2021_microbiome_course_data): Methionine Metabolism
Organism: an organism or community that the file does not name
28 reactions and 20 genes.
The model file names no subsystems; reactions are grouped by the subsystem or pathway that their identifiers have in BiGG, VMH, KEGG or MetaCyc, so a group may be only a fragment of its pathway.

reaction | equation | compartment | EC | gene rule | PMID
ARD_1: Acireductone dioxygenase | 1,2-Dihydroxy-5-(methylthio)pent-1-en-3-one + O2 → 4-Methylthio-2-oxobutanoate + Formate + H+ | cytosol | 1.13.11.54 | - | -
ARAT: Methionine transaminase | 4-Methylthio-2-oxobutanoate + L-Glutamate ⇌ 2-Oxoglutarate + H+ + L-Methionine | cytosol | 2.6.1.5, 2.6.1.57 | k141_53_7 | -
METAT: Methionine adenosyltransferase | ATP + H2O + L-Methionine → S-Adenosyl-L-methionine + Phosphate + Diphosphate | cytosol | 2.5.1.6 | k141_57_32 | -
CYTOM: Cytosine 5 methyltransferase | S-Adenosyl-L-methionine + Cytosine ⇌ 5-Methylcytosine + S-Adenosyl-L-homocysteine + H+ | cytosol | 2.1.1.37 | k141_55_177 | -
AHCYSNS: S-adenosylhomocysteine nucleosidase | S-Adenosyl-L-homocysteine + H2O → Adenine + S-Ribosyl-L-homocysteine | cytosol | 3.2.2.9 | k141_41_76 or k141_72_23 | -
RHCCE: S-ribosylhomocysteine cleavage enzyme | S-Ribosyl-L-homocysteine → 4,5-dihydroxy-2,3-pentanedione + L-Homocysteine | cytosol | 4.4.1.21 | k141_72_19 | -
AHCi: Adenosylhomocysteinase | S-Adenosyl-L-homocysteine + H2O ⇌ Adenosine + L-Homocysteine | cytosol | 3.3.1.1 | k141_72_57 | -
CYSTS: Cystathionine beta synthase | L-Homocysteine + L-Serine → L-Cystathionine + H2O | cytosol | 4.2.1.22 | k141_72_15 | -
CYSTGL: Cystathionine g lyase | L-Cystathionine + H2O → 2-Oxobutanoate + L-Cysteine + Ammonium | cytosol | 4.4.1.1 | k141_57_138 or k141_72_16 | -
METB1: Metb1 (rev) | O Acetyl L homoserine + L-Cysteine ⇌ Acetate + L-Cystathionine + H+ | cytosol | 2.5.1.48 | k141_57_138 | -
HCYSS2 | Acetate + H+ + L-Homocysteine + Sulfite + Oxidized thioredoxin → O Acetyl L homoserine + Reduced thioredoxin + Thiosulfate | cytosol | - | k141_32_247 | -
AHSERL: O acetylhomoserine  thiol  lyase | O Acetyl L homoserine + Methanethiol → Acetate + H+ + L-Methionine | cytosol | 2.5.1.49 | k141_32_247 | -
METGL: Methionine g lyase | H2O + L-Methionine → 2-Oxobutanoate + Methanethiol + Ammonium | cytosol | 4.4.1.11 | k141_32_247 or k141_57_138 or k141_72_16 | -
MS_1 | L-Homocysteine + 5 Methyltetrahydropteroyltri L glutamate C25H36N8O12 ⇌ Tetrahydropteroyltri L glutamate C24H34N8O12 + L-Methionine | cytosol | - | k141_51_62 | -
AHSERL2: O acetylhomoserine  thiol  lyase | O Acetyl L homoserine + Hydrogen sulfide → Acetate + H+ + L-Homocysteine | cytosol | 2.5.1.49 | k141_32_247 or k141_57_138 | -
HCYSMT: Homocysteine S-methyltransferase | S-Adenosyl-L-methionine + L-Homocysteine → S-Adenosyl-L-homocysteine + H+ + L-Methionine | cytosol | 2.1.1.10 | k141_55_25 | -
HCYSMT2: Homocysteine Methyltransferase | L-Homocysteine + S-Methyl-L-methionine → H+ + 2 L-Methionine | cytosol | 2.1.1.10 | - | -
METS: Methionine synthase | 5-Methyltetrahydrofolate + L-Homocysteine → H+ + L-Methionine + 5,6,7,8-Tetrahydrofolate | cytosol | 2.1.1.13 | k141_32_1 | -
MHPGLUT: 5 methyltetrahydropteroyltriglutamate homocysteine S methyltransferase | L-Homocysteine + 5 Methyltetrahydropteroyltri L glutamate C25H36N8O12 → Tetrahydropteroyltri L glutamate C24H34N8O12 + L-Methionine | cytosol | 2.1.1.14 | k141_32_1 | -
SHSL2: O succinylhomoserine lyase  H2S | Hydrogen sulfide + O-Succinyl-L-homoserine ⇌ L-Homocysteine + Succinate + H+ | cytosol | 2.5.1.-, 2.5.1.48 | k141_57_138 or k141_72_16 | -
SHSL2r: O-succinylhomoserine lyase (H2S) | Hydrogen sulfide + O-Succinyl-L-homoserine ⇌ H+ + L-Homocysteine + Succinate | cytosol | 2.5.1.-, 2.5.1.48 | k141_32_247 or k141_57_138 | -
METSOXR1: L-methionine-S-oxide reductase | L-Methionine Sulfoxide + Reduced thioredoxin → H2O + L-Methionine + Oxidized thioredoxin | cytosol | 1.8.4.13, 1.8.4.14 | k141_20_14 or k141_8_11 | -
METSOXR2: L-methionine-R-sulfoxide reductase | L-methionine-R-sulfoxide + Reduced thioredoxin → H2O + L-Methionine + Oxidized thioredoxin | cytosol | 1.8.4.14 | k141_20_14 or k141_8_11 | -
CYSTL: Cystathionine b-lyase | L-Cystathionine + H2O → L-Homocysteine + Ammonium + Pyruvate | cytosol | 4.4.1.8 | k141_57_138 or k141_57_22 or k141_58_132 or k141_69_42 or k141_72_16 | -
SHSL1: O-succinylhomoserine lyase (L-cysteine) | L-Cysteine + O-Succinyl-L-homoserine → L-Cystathionine + H+ + Succinate | cytosol | 2.5.1.48 | k141_32_247 or k141_57_138 or k141_72_16 | -
HSERTA: Homoserine O trans acetylase | Acetyl-CoA + L-Homoserine → O Acetyl L homoserine + Coenzyme A | cytosol | 2.3.1.31 | k141_23_36 or k141_32_247 | -
HSST: Homoserine O-succinyltransferase | L-Homoserine + Succinyl-CoA → Coenzyme A + O-Succinyl-L-homoserine | cytosol | 2.3.1.46 | k141_23_36 | -
SHSL4r: O succinylhomoserine lyase  elimination   reversible | H2O + O-Succinyl-L-homoserine → 2-Oxobutanoate + H+ + Ammonium + Succinate | cytosol | 2.5.1.48, 4.2.99.9 | k141_57_138 or k141_72_16 | -

Genes: k141_41_76, k141_72_23, k141_72_57, k141_32_247, k141_57_138, k141_53_7, k141_72_16, k141_57_22, k141_58_132, k141_69_42, k141_72_15, k141_55_177, k141_55_25, k141_23_36, k141_57_32, k141_32_1, k141_20_14, k141_8_11, k141_51_62, k141_72_19